One subsystem of Path2Models BMID000000141351, a genome-scale metabolic model of Aspergillus niger (strain CBS 513.88 / FGSC A1513): 5 reactions and 7 genes.
The model assigns no subsystems; reactions are grouped by the KEGG pathway of their KEGG reaction, so a group may be only a fragment of its pathway. Arrows are two-way because the pipeline did not curate directions.

1. 4-Maleylacetoacetate cis-trans-isomerase, EC 5.2.1.2
   4-maleylacetoacetate ⇌ 4-fumarylacetoacetate(2-)  (intracellular)
   Genes: ANI_1_1710094

2. 4-fumarylacetoacetate fumarylhydrolase, EC 3.7.1.2
   H2O + 4-fumarylacetoacetate(2-) ⇌ H(+) + acetoacetate + fumarate(2-)  (intracellular)
   Genes: ANI_1_1712094

3. Homogentisate:oxygen 1,2-oxidoreductase (decyclizing), EC 1.13.11.5
   H(+) + 4-maleylacetoacetate ⇌ homogentisate + dioxygen  (intracellular)
   Genes: ANI_1_306094

4. R05487, EC 1.14.13.-
   H2O + (2-hydroxyphenyl)acetate + NAD(+) ⇌ H(+) + NADH(2-) + dioxygen + phenylacetate  (intracellular)
   Genes: ANI_1_128144

5. 2-phenylacetamide amidohydrolase, EC 3.5.1.4
   H(+) + H2O + 2-phenylacetamide ⇌ H(+) + NH4(+) + phenylacetate  (intracellular)
   Genes: ANI_1_1680064 or ANI_1_414094 or ANI_1_730034

Subsystem: Styrene degradation